981333.9 (emmamglass/ProbioticsAndWomensHealth): alpha-Linolenic acid metabolism
Organism: Acinetobacter parvus DSM 16617 = CIP 108168
3 reactions and 1 gene.
The model file names no subsystems; reactions are grouped by the subsystem or pathway that their identifiers have in BiGG, VMH, KEGG or MetaCyc, so a group may be only a fragment of its pathway.
The model names genes by KEGG entries, such as ajn:BVL33_15890. These are probably homologs, not this organism's own genes.

- (+)-7-Isojasmonic acid CoA + Acetyl-CoA <-> 3-Oxo-OPC4-CoA + CoA in the cytosol. rxn07689 (EC 2.3.1.16), encoded by ajn:BVL33_15890.
- OPC6-CoA + Acetyl-CoA <-> 3-Oxo-OPC8-CoA + CoA in the cytosol. rxn07681 (EC 2.3.1.16), encoded by ajn:BVL33_15890.
- OPC4-CoA + Acetyl-CoA <-> 3-Oxo-OPC6-CoA + CoA in the cytosol. rxn07685 (EC 2.3.1.16), encoded by ajn:BVL33_15890.